658665.0 (lanl/friendlyNets): Reactions with no subsystem (part 1 of 2)
Organism: Dorea sp. D27
257 reactions and 217 genes.

reaction | equation | compartment | EC | gene rule | PMID
rxn05250_c0: FACOAL160(ISO) | fa6 + ATP + CoA -> AMP + fa6coa + PPi | cytosol | 6.2.1.3 | WP_242847426.1 or WP_049728229.1 | -
rxn10297_c0: isohexadecanoyl-lipoteichoic acid synthesis (n=24), linked, unsubstituted | 24 CDPglycerol + Diglucosyl-1,2 diisohexadecanoylglycerol <-> Isohexadecanoyllipoteichoic acid (n=24), linked, unsubstituted + 24 CMP + 24 H+ | cytosol | 2.7.8.12 | WP_049727748.1 | -
rxn02632_c0: (S,S)-Butane-2,3-diol:NAD+ oxidoreductase | NAD + (S,S)-2,3-Butanediol <-> NADH + (S)-Acetoin + H+ | cytosol | - | WP_049729135.1 or WP_049729509.1 | -
rxn13783_c0: DNA replication | -> DNA replication | cytosol | - | ((WP_049727529.1 or WP_049729905.1) and WP_049728391.1 and (WP_049727416.1 or WP_049729755.1) and WP_049729856.1 and (WP_007860224.1 or WP_008689722.1) and WP_198146169.1 and WP_049728387.1 and WP_227188315.1 and WP_049727151.1 and WP_049729256.1 and WP_049728386.1 and WP_049728110.1 and WP_049728390.1 and (WP_049728054.1 or WP_049727992.1) and WP_049728455.1 and WP_049730368.1) or WP_049729622.1 or WP_049729280.1 | -
bio1: biomass | 0.00719528 Siroheme + 0.00719528 Mn2+ + 0.0544956 L-Tryptophan + 0.0251172 Phosphatidylglycerol dioctadecanoyl + 0.00719528 Sulfate + 0.00309563 Stearoyllipoteichoic acid (n=24), linked, glucose substituted + 0.00719528 Heme + 0.0251172 Stearoylcardiolipin (B. subtilis) + 0.00309563 Stearoyllipoteichoic acid (n=24), linked, N-acetyl-D-glucosamine + 0.00309563 tcam + 0.00719528 Zn2+ + 0.00309563 Stearoyllipoteichoic acid (n=24), linked, D-alanine substituted + 0.0116907 dGTP + 0.00719528 S-Adenosyl-L-methionine + 0.409331 Glycine + 0.176189 L-Phenylalanine + RNA transcription + Protein biosynthesis + 0.161028 L-Proline + 0.00719528 Calomide + 0.00719528 Tetrahydrofolate + 0.00719528 FAD + 0.0151845 TTP + 0.0424026 GTP + 0.00309563 glycerol teichoic acid (n=45), linked, unsubstituted + 0.11104 L-Tyrosine + 0.186842 L-Threonine + 0.00309563 Stearoyllipoteichoic acid (n=24), linked, unsubstituted + 0.267561 L-Alanine + 0.0261242 CTP + 0.261005 L-Glutamine + 0.0251172 phosphatidylethanolamine dioctadecanoyl + 41.2914 ATP + 0.00719528 NADP + 0.056954 L-Cysteine + 0.00719528 Fe2+ + 0.00719528 BIOT + 0.193398 L-Arginine + 0.00719528 Putrescine + 0.34746 L-Leucine + 0.00719528 UDP-N-acetylglucosamine + 0.00719528 CoA + 0.00719528 ACP + 0.00719528 Spermidine + 0.148326 L-Aspartate + 0.00719528 TPP + 0.00309563 glycerol teichoic acid (n=45), linked, D-ala substituted + 0.00719528 Mg + 0.00309563 Bactoprenyl diphosphate + 0.00719528 NAD + DNA replication + 0.261005 L-Glutamate + 0.00309563 Peptidoglycan polymer (n subunits) + 0.0151845 dATP + 0.00719528 FMN + 0.00719528 Ca2+ + 0.00719528 K+ + 0.216753 L-Serine + 0.00719528 GSH + 0.00719528 Menaquinone 8 + 0.307716 L-Valine + 0.148326 L-Asparagine + 41.257 H+ + 0.0819482 L-Histidine + 0.113498 L-Methionine + 0.00719528 Cl- + 0.0116907 dCTP + 0.00719528 Riboflavin + 0.270429 L-Isoleucine + 0.0282247 UTP + 0.00719528 5-Methyltetrahydrofolate + 0.00719528 fe3 + 0.323695 L-Lysine + 0.00719528 10-Formyltetrahydrofolate + 0.00309563 glycerol teichoic acid (n=45), linked, glucose substituted + 0.00719528 Ubiquinone-8 + 0.00719528 Co2+ + 0.00719528 Cu2+ + 0.00719528 Pyridoxal phosphate + 0.00719528 2-Demethylmenaquinone 8 -> 0.00719528 apo-ACP + Biomass + 0.00719528 Cobinamide + 41.2498 Phosphate + 0.00719528 Dimethylbenzimidazole + 41.257 ADP + 0.0123825 Peptidoglycan polymer (n-1 subunits) + 45.354 H2O + 0.184897 PPi | cytosol | - | - | -
rxn10195_c0: Teichoic acid (glucose substituted) export | Prenol-45n teichoic acid-glucose substituted + Peptidoglycan polymer (n-1 subunits) <-> glycerol teichoic acid (n=45), linked, glucose substituted + H+ + Undecaprenylphosphate | cytosol | 3.6.3.40 | WP_049727643.1 | -
rxn10194_c0: Teichoic acid (unsubstituted) export | Prenol-45n teichoic acid + Peptidoglycan polymer (n-1 subunits) <-> glycerol teichoic acid (n=45), linked, unsubstituted + H+ + Undecaprenylphosphate | cytosol | 3.6.3.40 | WP_049727643.1 | -
rxn10196_c0: Teichoic acid (D-alanine substituted) export | Prenol-45n teichoic acid-alanine substituted + Peptidoglycan polymer (n-1 subunits) <-> glycerol teichoic acid (n=45), linked, D-ala substituted + H+ + Undecaprenylphosphate | cytosol | 3.6.3.40 | WP_049727643.1 | -
rxn10199_c0: Peptidoglycan subunit synthesis | Undecaprenyl-diphospho-N-acetylmuramoyl--N-acetylglucosamine-L-ala-D-glu-meso-2-6-diaminopimeloyl-D-ala-D-ala + Peptidoglycan polymer (n-1 subunits) <-> Bactoprenyl diphosphate + Peptidoglycan polymer (n subunits) | cytosol | - | WP_049727411.1 | -
rxn12637_c0: aminopeptidase | gly-asp-L + H2O <-> Glycine + L-Aspartate | cytosol | 3.4.13.18 | WP_049729984.1 or WP_049730370.1 or WP_049728715.1 or WP_049729297.1 or WP_049729170.1 or WP_049729170.1 | -
rxn12846_c0: Gly-Phe aminopeptidase | Gly-Phe + H2O <-> L-Phenylalanine + Glycine | cytosol | 3.4.11.2 | WP_049729984.1 or WP_049730370.1 or WP_049728715.1 or WP_049729297.1 or WP_049729170.1 or WP_049729170.1 | -
rxn12641_c0: aminopeptidase | H2O + L-alanylglycine <-> Glycine + L-Alanine | cytosol | 3.4.13.18 | WP_049729984.1 or WP_049730370.1 or WP_049728715.1 or WP_049729297.1 or WP_049729170.1 or WP_049729170.1 | -
rxn12847_c0: Gly-Try aminopeptidase | Gly-Tyr + H2O <-> L-Tyrosine + Glycine | cytosol | 3.4.11.2 | WP_049729984.1 or WP_049730370.1 or WP_049728715.1 or WP_049729297.1 or WP_049729170.1 or WP_049729170.1 | -
rxn12646_c0: aminopeptidase | Gly-Gln + H2O <-> Glycine + L-Glutamine | cytosol | 3.4.13.18 | WP_049729984.1 or WP_049730370.1 or WP_049728715.1 or WP_049729297.1 or WP_049729170.1 or WP_049729170.1 | -
rxn12844_c0: Gly-Cys aminopeptidase | Gly-Cys + H2O <-> Glycine + L-Cysteine | cytosol | 3.4.11.2 | WP_049729984.1 or WP_049730370.1 or WP_049728715.1 or WP_049729297.1 or WP_049729170.1 or WP_049729170.1 | -
rxn12634_c0: methionyl aminopeptidase | gly-glu-L + H2O <-> L-Glutamate + Glycine | cytosol | - | WP_049729984.1 or WP_049730370.1 or WP_049728715.1 or WP_049729297.1 or WP_049729170.1 or WP_049729170.1 | -
rxn01210_c0: 10-Formyltetrahydrofolate:L-glutamate ligase (ADP-forming) | 10-Formyltetrahydrofolate + ATP + L-Glutamate -> 10-Formyl-THF-L-glutamate + ADP + Phosphate + H+ | cytosol | 6.3.2.12, 6.3.2.17 | WP_084002732.1 and WP_084002732.1 | -
rxn12640_c0: methionyl aminopeptidase | H2O + ala-L-glu-L <-> L-Glutamate + L-Alanine | cytosol | - | WP_049729984.1 or WP_049730370.1 or WP_049728715.1 or WP_049729297.1 or WP_049729170.1 or WP_049729170.1 | -
rxn12644_c0: methionyl aminopeptidase | H2O + ala-L-Thr-L <-> L-Threonine + L-Alanine | cytosol | - | WP_049729984.1 or WP_049730370.1 or WP_049728715.1 or WP_049729297.1 or WP_049729170.1 or WP_049729170.1 | -
rxn12639_c0: aminopeptidase | Ala-Gln + H2O <-> L-Alanine + L-Glutamine | cytosol | 3.4.13.18 | WP_049729984.1 or WP_049730370.1 or WP_049728715.1 or WP_049729297.1 or WP_049729170.1 or WP_049729170.1 | -
rxn12633_c0: aminopeptidase | H2O + ala-L-asp-L <-> L-Alanine + L-Aspartate | cytosol | 3.4.13.18 | WP_049729984.1 or WP_049730370.1 or WP_049728715.1 or WP_049729297.1 or WP_049729170.1 or WP_049729170.1 | -
rxn12642_c0: aminopeptidase | Ala-His + H2O <-> L-Alanine + L-Histidine | cytosol | 3.4.13.18 | WP_049729984.1 or WP_049730370.1 or WP_049728715.1 or WP_049729297.1 or WP_049729170.1 or WP_049729170.1 | -
rxn12636_c0: methionyl aminopeptidase | met-L-ala-L + H2O + H+ <-> L-Alanine + L-Methionine | cytosol | - | WP_049729984.1 or WP_049730370.1 or WP_049728715.1 or WP_049729297.1 or WP_049729170.1 or WP_049729170.1 | -
rxn12635_c0: aminopeptidase | H2O + Gly-Met <-> Glycine + L-Methionine | cytosol | 3.4.13.18 | WP_049729984.1 or WP_049730370.1 or WP_049728715.1 or WP_049729297.1 or WP_049729170.1 or WP_049729170.1 | -
rxn12845_c0: Gly-Leu aminopeptidase | Gly-Leu + H2O <-> Glycine + L-Leucine | cytosol | 3.4.11.2 | WP_049729984.1 or WP_049730370.1 or WP_049728715.1 or WP_049729297.1 or WP_049729170.1 or WP_049729170.1 | -
rxn12645_c0: methionyl aminopeptidase | H2O + gly-asn-L <-> Glycine + L-Asparagine | cytosol | - | WP_049729984.1 or WP_049730370.1 or WP_049728715.1 or WP_049729297.1 or WP_049729170.1 or WP_049729170.1 | -
rxn08807_c0: Lysophospholipase L1 (2-acylglycerophosphoethanolamine, n-C16:1) (periplasm) | 1-Acyl-sn-glycero-3-phosphoethanolamine hexadec-9-enoyl + H2O <-> Glycerophosphoethanolamine + hexadecenoate + H+ | cytosol | 3.1.1.5 | WP_049730483.1 | -
rxn08838_c0: Lysophospholipase L2 (2-acylglycerophosphoethanolamine, n-C12:0) | 2-Acyl-sn-glycero-3-phosphoethanolamine dodecanoyl + H2O <-> H+ + Glycerophosphoethanolamine + ddca | cytosol | 3.1.1.5 | WP_049730483.1 | -
rxn08809_c0: Lysophospholipase L1 (2-acylglycerophosphoethanolamine, n-C18:1) (periplasm) | L-2-Lysophosphatidylethanolamine + H2O <-> H+ + Glycerophosphoethanolamine + octadecenoate | cytosol | 3.1.1.5 | WP_049730483.1 | -
rxn08841_c0: Lysophospholipase L2 (2-acylglycerophosphoethanolamine, n-C16:0) | 2-Acyl-sn-glycero-3-phosphoethanolamine (n-C16:0) + H2O <-> Palmitate + H+ + Glycerophosphoethanolamine | cytosol | 3.1.1.5 | WP_049730483.1 | -
rxn08799_c0: Lysophospholipase L1 (2-acylglycerophosphotidate, n-C16:0) (periplasm) | 1-hexadecanoyl-sn-glycerol 3-phosphate + H2O <-> 2 H+ + Glycerol-3-phosphate + Palmitate | cytosol | 3.1.1.5 | WP_049730483.1 | -
rxn10262_c0: isopentadecanoyl-CDPdiacylglycerol:sn-glycerol-3-phosphate 3-phosphatidyltransferase | Glycerol-3-phosphate + CDP-1,2-diisopentadecanoylglycerol <-> Diisopentadecanoylphosphatidylglycerophosphate + CMP | cytosol | 2.7.8.5 | WP_049728237.1 | -
rxn08817_c0: Lysophospholipase L2 (2-acylglycerophosphotidate, n-C12:0) | 2-dodecanoyl-sn-glycerol 3-phosphate + H2O <-> ddca + 2 H+ + Glycerol-3-phosphate | cytosol | 3.1.1.5 | WP_049730483.1 | -
rxn08796_c0: Lysophospholipase L1 (2-acylglycerophosphotidate, n-C12:0) (periplasm) | 1-dodecanoyl-sn-glycerol 3-phosphate + H2O <-> H+ + Glycerol-3-phosphate + ddca | cytosol | 3.1.1.5 | WP_049730483.1 | -
rxn08823_c0: Lysophospholipase L2 (2-acylglycerophosphotidate, n-C18:1) | 2-octadec-11-enoyl-sn-glycerol 3-phosphate + H2O <-> octadecenoate + 2 H+ + Glycerol-3-phosphate | cytosol | 3.1.1.5 | WP_049730483.1 | -
rxn08802_c0: Lysophospholipase L1 (2-acylglycerophosphotidate, n-C18:1) (periplasm) | 1-octadec-11-enoyl-sn-glycerol 3-phosphate + H2O <-> 2 H+ + Glycerol-3-phosphate + octadecenoate | cytosol | 3.1.1.5 | WP_049730483.1 | -
rxn10263_c0: anteisopentadecanoyl-CDPdiacylglycerol:sn-glycerol-3-phosphate 3-phosphatidyltransferase | Glycerol-3-phosphate + CDP-1,2-dianteisopentadecanoylglycerol <-> Dianteisopentadecanoylphosphatidylglycerophosphate + CMP | cytosol | 2.7.8.5 | WP_049728237.1 | -
rxn09111_c0: Phosphatidylglycerol synthase (n-C16:0) | CDP-1,2-dihexadecanoylglycerol + Glycerol-3-phosphate <-> Phosphatidylglycerophosphate dihexadecanoyl + CMP | cytosol | 2.7.8.5 | WP_049728237.1 | -
rxn09114_c0: Phosphatidylglycerol synthase (n-C18:1) | CDP-1,2-dioctadec-11-enoylglycerol + Glycerol-3-phosphate <-> Phosphatidylglycerophosphate dioctadec-11-enoyl + CMP | cytosol | 2.7.8.5 | WP_049728237.1 | -
rxn08822_c0: Lysophospholipase L2 (2-acylglycerophosphotidate, n-C18:0) | 2-octadecanoyl-sn-glycerol 3-phosphate + H2O <-> ocdca + 2 H+ + Glycerol-3-phosphate | cytosol | 3.1.1.5 | WP_049730483.1 | -
rxn08801_c0: Lysophospholipase L1 (2-acylglycerophosphotidate, n-C18:0) (periplasm) | 1-octadecanoyl-sn-glycerol 3-phosphate + H2O <-> H+ + Glycerol-3-phosphate + ocdca | cytosol | 3.1.1.5 | WP_049730483.1 | -
rxn10264_c0: isohexadecanoyl-CDPdiacylglycerol:sn-glycerol-3-phosphate 3-phosphatidyltransferase | Glycerol-3-phosphate + CDP-1,2-diisohexadecanoylglycerol <-> Diisohexadecanoylphosphatidylglycerophosphate + CMP | cytosol | 2.7.8.5 | WP_049728237.1 | -
rxn08821_c0: Lysophospholipase L2 (2-acylglycerophosphotidate, n-C16:1) | 2-hexadec-9-enoyl-sn-glycerol 3-phosphate + H2O <-> 2 H+ + Glycerol-3-phosphate + hexadecenoate | cytosol | 3.1.1.5 | WP_049730483.1 | -
rxn08546_c0: glycerol-3-phosphate acyltransferase (C12:0) | Glycerol-3-phosphate + Dodecanoyl-ACP -> ACP + 1-dodecanoyl-sn-glycerol 3-phosphate | cytosol | 2.3.1.15 | WP_049728982.1 or WP_006444189.1 | -
rxn08017_c0: acyl-[acyl-carrier-protein] synthetase  (n-C16:1) | ATP + ACP + hexadecenoate -> Hexadecenoyl-ACP + PPi + AMP + 2 H+ | cytosol | 6.2.1.20 | WP_049728982.1 or WP_006444189.1 | -
rxn08020_c0: laurate-[acyl-carrier-protein] ligase | ATP + ddca + ACP -> PPi + AMP + H+ + Dodecanoyl-ACP | cytosol | 6.2.1.20 | WP_049728982.1 or WP_006444189.1 | -
rxn08015_c0: acyl-[acyl-carrier-protein] synthetase  (n-C14:1) | ATP + ACP + tetradecenoate -> PPi + AMP + 2 H+ + Tetradecenoyl-ACP | cytosol | 6.2.1.20 | WP_049728982.1 or WP_006444189.1 | -
rxn08548_c0: glycerol-3-phosphate acyltransferase (C14:1) | Tetradecenoyl-ACP + 2 H+ + Glycerol-3-phosphate -> ACP + 1-tetradec-7-enoyl-sn-glycerol 3-phosphate | cytosol | 2.3.1.15 | WP_049728982.1 or WP_006444189.1 | -
rxn08798_c0: Lysophospholipase L1 (2-acylglycerophosphotidate, n-C14:1) (periplasm) | 1-tetradec-7-enoyl-sn-glycerol 3-phosphate + H2O -> tetradecenoate + 2 H+ + Glycerol-3-phosphate | cytosol | 3.1.1.5 | WP_049730483.1 | -
rxn09113_c0: Phosphatidylglycerol synthase (n-C18:0) | Glycerol-3-phosphate + CDP-1,2-dioctadecanoylglycerol <-> Phosphatidylglycerophosphate dioctadecanoyl + CMP | cytosol | 2.7.8.5 | WP_049728237.1 | -
rxn09106_c0: phosphatidylglycerol phosphate phosphatase (n-C18:0) | H2O + Phosphatidylglycerophosphate dioctadecanoyl -> Phosphate + H+ + Phosphatidylglycerol dioctadecanoyl | cytosol | 3.1.3.27 | - | -
rxn10336_c0: stearoyl-cardiolipin synthase | 2 Phosphatidylglycerol dioctadecanoyl -> Glycerol + Stearoylcardiolipin (B. subtilis) | cytosol | - | - | -
rxn08820_c0: Lysophospholipase L2 (2-acylglycerophosphotidate, n-C16:0) | 2-hexadecanoyl-sn-glycerol 3-phosphate + H2O <-> 2 H+ + Glycerol-3-phosphate + Palmitate | cytosol | 3.1.1.5 | WP_049730483.1 | -
rxn09110_c0: Phosphatidylglycerol synthase (n-C14:1) | CDP-1,2-ditetradec-7-enoylglycerol + Glycerol-3-phosphate <-> Phosphatidylglycerophosphate ditetradec-7-enoyl + CMP | cytosol | 2.7.8.5 | WP_049728237.1 | -
rxn08818_c0: Lysophospholipase L2 (2-acylglycerophosphotidate, n-C14:0) | 2-tetradecanoyl-sn-glycerol 3-phosphate + H2O <-> 2 H+ + Glycerol-3-phosphate + Myristic acid | cytosol | 3.1.1.5 | WP_049730483.1 | -
rxn08668_c0: Glycerophosphodiester phosphodiesterase (Glycerophosphoserine) | Glycerophosphoserine + H2O <-> L-Serine + H+ + Glycerol-3-phosphate | cytosol | 3.1.4.46 | WP_198146303.1 | -
rxn10231_c0: isohexadecanoyl-CDPdiacylglycerol-serine O-phosphatidyltransferase | CDP-1,2-diisohexadecanoylglycerol + L-Serine -> Diisohexadecanoylphosphatidylserine + CMP + 2 H+ | cytosol | 2.7.8.8 | WP_049730170.1 | -
rxn10237_c0: isohexadecanoyl-phosphatidylserine decarboxylase | 2 H+ + Diisohexadecanoylphosphatidylserine -> Diisohexadecanoylphosphatidylethanolamine + CO2 | cytosol | 4.1.1.65 | WP_049730171.1 | -
rxn10228_c0: isotetradecanoyl-CDPdiacylglycerol-serine O-phosphatidyltransferase | CDP-1,2-diisotetradecanoylglycerol + L-Serine -> Diisotetradecanoylphosphatidylserine + CMP + 2 H+ | cytosol | 2.7.8.8 | WP_049730170.1 | -
rxn10234_c0: isotetradecanoyl-phosphatidylserine decarboxylase | 2 H+ + Diisotetradecanoylphosphatidylserine -> Diisotetradecanoylphosphatidylethanolamine + CO2 | cytosol | 4.1.1.65 | WP_049730171.1 | -
rxn09206_c0: Phosphatidylserine syntase (n-C14:0) | CDP-1,2-ditetradecanoylglycerol + L-Serine -> phosphatidylserine ditetradecanoyl + CMP + 2 H+ | cytosol | 2.7.8.8 | WP_049730170.1 | -
rxn09198_c0: Phosphatidylserine decarboxylase (n-C14:0) | 2 H+ + phosphatidylserine ditetradecanoyl -> phosphatidylethanolamine ditetradecanoyl + CO2 | cytosol | 4.1.1.65 | WP_049730171.1 | -
rxn09209_c0: Phosphatidylserine syntase (n-C16:1) | CDP-1,2-dihexadec-9-enoylglycerol + L-Serine -> phosphatidylserine dihexadec-9-enoyl + CMP + 2 H+ | cytosol | 2.7.8.8 | WP_049730170.1 | -
rxn09201_c0: Phosphatidylserine decarboxylase (n-C16:1) | 2 H+ + phosphatidylserine dihexadec-9-enoyl -> phosphatidylethanolamine dihexadec-9enoyl + CO2 | cytosol | 4.1.1.65 | WP_049730171.1 | -
rxn10230_c0: anteisopentadecanoyl-CDPdiacylglycerol-serine O-phosphatidyltransferase | CDP-1,2-dianteisopentadecanoylglycerol + L-Serine -> Dianteisopentadecanoylphosphatidylserine + CMP + 2 H+ | cytosol | 2.7.8.8 | WP_049730170.1 | -
rxn10236_c0: anteisopentadecanoyl-phosphatidylserine decarboxylase | 2 H+ + Dianteisopentadecanoylphosphatidylserine -> Dianteisopentadecanoylphosphatidylethanolamine + CO2 | cytosol | 4.1.1.65 | WP_049730171.1 | -
rxn10227_c0: anteisoheptadecanoyl-CDPdiacylglycerol-serine O-phosphatidyltransferase | CDP-1,2-dianteisoheptadecanoylglycerol + L-Serine -> Dianteisoheptadecanoylphosphatidylserine + CMP + 2 H+ | cytosol | 2.7.8.8 | WP_049730170.1 | -
rxn10233_c0: anteisoheptadecanoyl-phosphatidylserine decarboxylase | 2 H+ + Dianteisoheptadecanoylphosphatidylserine -> Dianteisoheptadecanoylphosphatidylethanolamine + CO2 | cytosol | 4.1.1.65 | WP_049730171.1 | -
rxn09210_c0: Phosphatidylserine syntase (n-C18:0) | CDP-1,2-dioctadecanoylglycerol + L-Serine -> CMP + 2 H+ + phosphatidylserine dioctadecanoyl | cytosol | 2.7.8.8 | WP_049730170.1 | -
rxn09202_c0: Phosphatidylserine decarboxylase (n-C18:0) | phosphatidylserine dioctadecanoyl + 2 H+ -> phosphatidylethanolamine dioctadecanoyl + CO2 | cytosol | 4.1.1.65 | WP_049730171.1 | -
rxn09205_c0: Phosphatidylserine syntase (n-C12:0) | CDP-1,2-didodecanoylglycerol + L-Serine -> CMP + 2 H+ + phosphatidylserine didodecanoyl | cytosol | 2.7.8.8 | WP_049730170.1 | -
rxn09197_c0: Phosphatidylserine decarboxylase (n-C12:0) | phosphatidylserine didodecanoyl + 2 H+ -> phosphatidylethanolamine didodecanoyl + CO2 | cytosol | 4.1.1.65 | WP_049730171.1 | -
rxn10229_c0: isopentadecanoyl-CDPdiacylglycerol-serine O-phosphatidyltransferase | L-Serine + CDP-1,2-diisopentadecanoylglycerol -> CMP + 2 H+ + Diisopentadecanoylphosphatidylserine | cytosol | 2.7.8.8 | WP_049730170.1 | -
rxn10235_c0: isopentadecanoyl-phosphatidylserine decarboxylase | Diisopentadecanoylphosphatidylserine + 2 H+ -> Diisopentadecanoylphosphatidylethanolamine + CO2 | cytosol | 4.1.1.65 | WP_049730171.1 | -
rxn10226_c0: isoheptadecanoyl-CDPdiacylglycerol-serine O-phosphatidyltransferase | CDP-1,2-diisoheptadecanoylglycerol + L-Serine -> Diisoheptadecanoylphosphatidylserine + CMP + 2 H+ | cytosol | 2.7.8.8 | WP_049730170.1 | -
rxn10232_c0: isoheptadecanoyl-phosphatidylserine decarboxylase | 2 H+ + Diisoheptadecanoylphosphatidylserine -> Diisoheptadecanoylphosphatidylethanolamine + CO2 | cytosol | 4.1.1.65 | WP_049730171.1 | -
rxn09211_c0: Phosphatidylserine syntase (n-C18:1) | L-Serine + CDP-1,2-dioctadec-11-enoylglycerol -> phosphatidylserine dioctadec-11-enoyl + CMP + 2 H+ | cytosol | 2.7.8.8 | WP_049730170.1 | -
rxn09203_c0: Phosphatidylserine decarboxylase (n-C18:1) | 2 H+ + phosphatidylserine dioctadec-11-enoyl -> phosphatidylethanolamine dioctadec-11-enoyl + CO2 | cytosol | 4.1.1.65 | WP_049730171.1 | -
rxn09207_c0: Phosphatidylserine syntase (n-C14:1) | L-Serine + CDP-1,2-ditetradec-7-enoylglycerol -> CMP + 2 H+ + phosphatidylserine ditetradec-7-enoyl | cytosol | 2.7.8.8 | WP_049730170.1 | -
rxn09199_c0: Phosphatidylserine decarboxylase (n-C14:1) | phosphatidylserine ditetradec-7-enoyl + 2 H+ -> phosphatidylethanolamine ditetradec-7-enoyl + CO2 | cytosol | 4.1.1.65 | WP_049730171.1 | -
rxn09208_c0: Phosphatidylserine syntase (n-C16:0) | L-Serine + CDP-1,2-dihexadecanoylglycerol -> CMP + 2 H+ + phosphatidylserine dihexadecanoyl | cytosol | 2.7.8.8 | WP_049730170.1 | -
rxn09200_c0: Phosphatidylserine decarboxylase (n-C16:0) | phosphatidylserine dihexadecanoyl + 2 H+ -> phosphatidylethanolamine dihexadecanoyl + CO2 | cytosol | 4.1.1.65 | WP_049730171.1 | -
rxn10260_c0: anteisoheptadecanoyl-CDPdiacylglycerol:sn-glycerol-3-phosphate 3-phosphatidyltransferase | Glycerol-3-phosphate + CDP-1,2-dianteisoheptadecanoylglycerol <-> Dianteisoheptadecanoylphosphatidylglycerophosphate + CMP | cytosol | 2.7.8.5 | WP_049728237.1 | -
rxn09109_c0: Phosphatidylglycerol synthase (n-C14:0) | Glycerol-3-phosphate + CDP-1,2-ditetradecanoylglycerol <-> Phosphatidylglycerophosphate ditetradecanoyl + CMP | cytosol | 2.7.8.5 | WP_049728237.1 | -
rxn10259_c0: isoheptadecanoyl-CDPdiacylglycerol:sn-glycerol-3-phosphate 3-phosphatidyltransferase | Glycerol-3-phosphate + CDP-1,2-diisoheptadecanoylglycerol <-> Diisoheptadecanoylphosphatidylglycerophosphate + CMP | cytosol | 2.7.8.5 | WP_049728237.1 | -
rxn08549_c0: glycerol-3-phosphate acyltransferase (C16:0) | Palmitoyl-ACP + 2 H+ + Glycerol-3-phosphate -> ACP + 1-hexadecanoyl-sn-glycerol 3-phosphate | cytosol | 2.3.1.15 | WP_049728982.1 or WP_006444189.1 | -
rxn08800_c0: Lysophospholipase L1 (2-acylglycerophosphotidate, n-C16:1) (periplasm) | 1-hexadec-9-enoyl-sn-glycerol 3-phosphate + H2O <-> 2 H+ + Glycerol-3-phosphate + hexadecenoate | cytosol | 3.1.1.5 | WP_049730483.1 | -
rxn10261_c0: isotetradecanoyl-CDPdiacylglycerol:sn-glycerol-3-phosphate 3-phosphatidyltransferase | Glycerol-3-phosphate + CDP-1,2-diisotetradecanoylglycerol <-> Diisotetradecanoylphosphatidylglycerophosphate + CMP | cytosol | 2.7.8.5 | WP_049728237.1 | -
rxn08797_c0: Lysophospholipase L1 (2-acylglycerophosphotidate, n-C14:0) (periplasm) | H2O + 1-tetradecanoyl-sn-glycerol 3-phosphate <-> H+ + Glycerol-3-phosphate + Myristic acid | cytosol | 3.1.1.5 | WP_049730483.1 | -
rxn09108_c0: Phosphatidylglycerol synthase (n-C12:0) | Glycerol-3-phosphate + CDP-1,2-didodecanoylglycerol <-> Phosphatidylglycerophosphate didodecanoyl + CMP | cytosol | 2.7.8.5 | WP_049728237.1 | -
rxn09112_c0: Phosphatidylglycerol synthase (n-C16:1) | Glycerol-3-phosphate + CDP-1,2-dihexadec-9-enoylglycerol <-> Phosphatidylglycerophosphate dihexadec-9-enoyl + CMP | cytosol | 2.7.8.5 | WP_049728237.1 | -
rxn08839_c0: Lysophospholipase L2 (2-acylglycerophosphoethanolamine, n-C14:0) | 2-Acyl-sn-glycero-3-phosphoethanolamine tetradecanoyl + H2O <-> Myristic acid + H+ + Glycerophosphoethanolamine | cytosol | 3.1.1.5 | WP_049730483.1 | -
rxn08844_c0: Lysophospholipase L2 (2-acylglycerophosphoethanolamine, n-C18:1) | 2-Acyl-sn-glycero-3-phosphoethanolamine octadec-11-enoyl + H2O <-> H+ + Glycerophosphoethanolamine + octadecenoate | cytosol | 3.1.1.5 | WP_049730483.1 | -
rxn08843_c0: Lysophospholipase L2 (2-acylglycerophosphoethanolamine, n-C18:0) | 2-Acyl-sn-glycero-3-phosphoethanolamine (n-C18:0) + H2O <-> H+ + Glycerophosphoethanolamine + ocdca | cytosol | 3.1.1.5 | WP_049730483.1 | -
rxn08804_c0: Lysophospholipase L1 (2-acylglycerophosphoethanolamine, n-C14:0) (periplasm) | 1-Acyl-sn-glycero-3-phosphoethanolamine tetradecanoyl + H2O <-> H+ + Glycerophosphoethanolamine + Myristic acid | cytosol | 3.1.1.5 | WP_049730483.1 | -
rxn08803_c0: Lysophospholipase L1 (2-acylglycerophosphoethanolamine, n-C12:0) (periplasm) | 1-Acyl-sn-glycero-3-phosphoethanolamine dodecanoyl + H2O <-> H+ + Glycerophosphoethanolamine + ddca | cytosol | 3.1.1.5 | WP_049730483.1 | -
rxn08806_c0: Lysophospholipase L1 (2-acylglycerophosphoethanolamine, n-C16:0) (periplasm) | 1-Acyl-sn-glycero-3-phosphoethanolamine hexadecanoyl + H2O <-> H+ + Palmitate + Glycerophosphoethanolamine | cytosol | 3.1.1.5 | WP_049730483.1 | -
rxn08813_c0: Lysophospholipase L1 (2-acylglycerophosphoglycerol, n-C16:0) (periplasm) | 1-Acyl-sn-glycero-3-phosphoglycerol hexadecanoyl + H2O <-> H+ + Palmitate + Glycerophosphoglycerol | cytosol | 3.1.1.5 | WP_049730483.1 | -
rxn08848_c0: Lysophospholipase L2 (2-acylglycerophosphoglycerol, n-C16:0) | 2-Acyl-sn-glycero-3-phosphoglycerol hexadecanoyl + H2O <-> H+ + Palmitate + Glycerophosphoglycerol | cytosol | 3.1.1.5 | WP_049730483.1 | -
rxn08669_c0: Glycerophosphodiester phosphodiesterase (Glycerophosphoglycerol) | Glycerophosphoglycerol + H2O -> Glycerol + H+ + Glycerol-3-phosphate | cytosol | 3.1.4.46 | WP_198146303.1 | -
rxn08814_c0: Lysophospholipase L1 (2-acylglycerophosphoglycerol, n-C16:1) (periplasm) | 1-Acyl-sn-glycero-3-phosphoglycerol hexadec-9-enoyl + H2O <-> H+ + Glycerophosphoglycerol + hexadecenoate | cytosol | 3.1.1.5 | WP_049730483.1 | -
rxn08845_c0: Lysophospholipase L2 (2-acylglycerophosphoglycerol, n-C12:0) | 2-Acyl-sn-glycero-3-phosphoglycerol dodecanoyl + H2O <-> H+ + ddca + Glycerophosphoglycerol | cytosol | 3.1.1.5 | WP_049730483.1 | -
rxn08810_c0: Lysophospholipase L1 (2-acylglycerophosphoglycerol, n-C12:0) (periplasm) | 1-Acyl-sn-glycero-3-phosphoglycerol dodecanoyl + H2O <-> H+ + ddca + Glycerophosphoglycerol | cytosol | 3.1.1.5 | WP_049730483.1 | -
rxn08815_c0: Lysophospholipase L1 (2-acylglycerophosphoglycerol, n-C18:0) (periplasm) | 1-Acyl-sn-glycero-3-phosphoglycerol octadecanoyl + H2O <-> H+ + ocdca + Glycerophosphoglycerol | cytosol | 3.1.1.5 | WP_049730483.1 | -
rxn08850_c0: Lysophospholipase L2 (2-acylglycerophosphoglycerol, n-C18:0) | 2-Acyl-sn-glycero-3-phosphoglycerol octadecanoyl + H2O <-> H+ + ocdca + Glycerophosphoglycerol | cytosol | 3.1.1.5 | WP_049730483.1 | -
rxn08812_c0: Lysophospholipase L1 (2-acylglycerophosphoglycerol, n-C14:1) (periplasm) | 1-Acyl-sn-glycero-3-phosphoglycerol tetradec-7-enoyl + H2O <-> H+ + Glycerophosphoglycerol + tetradecenoate | cytosol | 3.1.1.5 | WP_049730483.1 | -
rxn08846_c0: Lysophospholipase L2 (2-acylglycerophosphoglycerol, n-C14:0) | 2-Acyl-sn-glycero-3-phosphoglycerol tetradecanoyl + H2O <-> H+ + Glycerophosphoglycerol + Myristic acid | cytosol | 3.1.1.5 | WP_049730483.1 | -
rxn08851_c0: Lysophospholipase L2 (2-acylglycerophosphoglycerol, n-C18:1) | 2-Acyl-sn-glycero-3-phosphoglycerol octadec-11-enoyl + H2O <-> H+ + Glycerophosphoglycerol + octadecenoate | cytosol | 3.1.1.5 | WP_049730483.1 | -
rxn08811_c0: Lysophospholipase L1 (2-acylglycerophosphoglycerol, n-C14:0) (periplasm) | 1-Acyl-sn-glycero-3-phosphoglycerol tetradecanoyl + H2O <-> H+ + Glycerophosphoglycerol + Myristic acid | cytosol | 3.1.1.5 | WP_049730483.1 | -
rxn08816_c0: Lysophospholipase L1 (2-acylglycerophosphoglycerol, n-C18:1) (periplasm) | 1-Acyl-sn-glycero-3-phosphoglycerol octadec-11-enoyl + H2O <-> H+ + Glycerophosphoglycerol + octadecenoate | cytosol | 3.1.1.5 | WP_049730483.1 | -
rxn08849_c0: Lysophospholipase L2 (2-acylglycerophosphoglycerol, n-C16:1) | 2-Acyl-sn-glycero-3-phosphoglycerol hexadec-9-enoyl + H2O <-> H+ + Glycerophosphoglycerol + hexadecenoate | cytosol | 3.1.1.5 | WP_049730483.1 | -
rxn09450_c0: fatty-acid--CoA ligase (hexadecenoate), peroxisomal | ATP + CoA + hexadecenoate -> Hexadecenoyl-CoA + PPi + AMP | cytosol | - | WP_242847426.1 or WP_049728229.1 | -
rxn08842_c0: Lysophospholipase L2 (2-acylglycerophosphoethanolamine, n-C16:1) | 2-Acyl-sn-glycero-3-phosphoethanolamine hexadec-9-enoyl + H2O <-> H+ + Glycerophosphoethanolamine + hexadecenoate | cytosol | 3.1.1.5 | WP_049730483.1 | -
rxn08805_c0: Lysophospholipase L1 (2-acylglycerophosphoethanolamine, n-C14:1) (periplasm) | 1-Acyl-sn-glycero-3-phosphoethanolamine tetradec-7-enoyl + H2O <-> H+ + Glycerophosphoethanolamine + tetradecenoate | cytosol | 3.1.1.5 | WP_049730483.1 | -
rxn09448_c0: fatty-acid--CoA ligase (octadecenoate) | ATP + CoA + octadecenoate -> Octadecenoyl-CoA + PPi + AMP | cytosol | - | WP_242847426.1 or WP_049728229.1 | -
rxn08084_c0: 1-tetradecanoyl-sn-glycerol 3-phosphate O-acyltransferase (n-C14:0) | Myristoyl-ACP + 1-tetradecanoyl-sn-glycerol 3-phosphate + H+ -> ACP + 1,2-ditetradecanoyl-sn-glycerol 3-phosphate | cytosol | 2.3.1.51 | WP_049728379.1 or WP_049729847.1 | -
rxn00816_c0: Lactose galactohydrolase | LACT + H2O <-> D-Glucose + Galactose | cytosol | 3.2.1.108, 3.2.1.23 | WP_049730339.1 or WP_049728596.1 | -
rxn08933_c0: Maltodextrin glucosidase (maltotetraose) | H2O + Maltotetraose <-> D-Glucose + Amylotriose | cytosol | - | WP_049728178.1 | -
rxn08936_c0: Maltodextrin glucosidase (maltoheptaose) | Maltoheptaose + H2O <-> D-Glucose + Maltohexaose | cytosol | - | WP_049728178.1 | -
rxn08129_c0: Amylomaltase (maltohexaose) | Maltose + Maltohexaose <-> D-Glucose + Maltoheptaose | cytosol | 2.4.1.25 | WP_049729848.1 | -
rxn08942_c0: Maltodextrin phosphorylase (maltohexaose) | Phosphate + Maltohexaose <-> Glucose-1-phosphate + Maltopentaose | cytosol | - | WP_049729145.1 or WP_049729635.1 | -
rxn08941_c0: Maltodextrin phosphorylase (maltopentaose) | Maltopentaose + Phosphate <-> Glucose-1-phosphate + Maltotetraose | cytosol | - | WP_049729145.1 or WP_049729635.1 | -
rxn05740_c0: 1,4-alpha-glucan-branching enzyme | Phosphate + Glycogen <-> Glucose-1-phosphate + glycogen(n-1) | cytosol | - | WP_049729145.1 or WP_049729635.1 | -
rxn08615_c0: glycogen synthase (ADPGlc) | glycogen(n-1) + ADPglucose <-> Glycogen + ADP | cytosol | 2.4.1.21 | WP_049728126.1 | -
rxn08296_c0: diacylglycerol kinase (n-C14:1) | 1,2-Diacyl-sn-glycerol ditetradec-7-enoyl + ATP -> 1,2-ditetradec-7-enoyl-sn-glycerol 3-phosphate + ADP | cytosol | 2.7.1.107 | WP_049728281.1 | -